L-serine biosynthesis I in an organism or community that the file does not name
Subsystem of 370_genome (pavan-kumar-s/community_modelling), a genome-scale metabolic model of an organism or community that the file does not name. It holds 5 reactions and 3 genes.

1. O-phospho-L-serine phosphohydrolase (rxn00420_c0), EC 3.1.3.3
   H2O + phosphoserine → Phosphate + L-Serine  (cytosol)
   Genes: NODE_2_196094_196726
   KEGG R00582; MetaNetX MNXR103260

2. 3-Phospho-D-glycerate:NAD+ 2-oxidoreductase (rxn01101_c0), EC 1.1.1.95
   NAD + 3-Phosphoglycerate ⇌ H+ + NADH + 3-Phosphonooxypyruvate  (cytosol)
   Genes: NODE_1_1206924_1208111
   KEGG R01513; MetaNetX MNXR102527

3. 3-Phosphoserine:2-oxoglutarate aminotransferase (rxn02914_c0), EC 2.6.1.52
   2-Oxoglutarate + phosphoserine ⇌ L-Glutamate + 3-Phosphonooxypyruvate  (cytosol)
   Genes: NODE_2_363993_365132
   KEGG R04173; MetaNetX MNXR103225

4. O-Phospho-4-hydroxy-L-threonine:2-oxoglutarate aminotransferase (rxn03445_c0), EC 2.6.1.52
   2-Oxoglutarate + 4-(Phosphonooxy)-threonine ⇌ L-Glutamate + 2-Oxo-3-hydroxy-4-phosphobutanoate  (cytosol)
   Genes: NODE_2_363993_365132
   KEGG R05085; MetaNetX MNXR102169

5. D-O-Phosphoserine phosphohydrolase (rxn02046_c0), EC 3.1.3.3
   H2O + D-O-Phosphoserine → Phosphate + D-Serine  (cytosol)
   Genes: NODE_2_196094_196726
   KEGG R02853; MetaNetX MNXR103265

Genes: NODE_2_196094_196726, NODE_1_1206924_1208111, NODE_2_363993_365132